One subsystem of AGORA2 Escherichia coli 99 1762, a genome-scale metabolic model of Escherichia coli 99 1762, version 2.01: 5 reactions and 9 genes.

- ATP + H+ + Propionate => Propinol adenylate + Diphosphate in the cytosol. Propanoate:CoA ligase (AMP-forming) irreversible, encoded by BC32_RS01140 or WP_000078217.1.
- Propinol adenylate + CoA <=> AMP + H+ + Propanoyl-CoA in the cytosol. Propinol Adenylate:Coa Ligase (AMP-Forming) Ec:6.2.1.17 Ec:6.2.1.1, encoded by WP_000078217.1 or BC32_RS01140.
- ATP + D-glycerate => 3-Phospho-D-glycerate + ADP + H+ in the cytosol. ATP:(R)-Glycerate 3-Phosphotransferase Ec:2.7.1.31, encoded by (BC32_RS20315 or WP_001301934.1 or WP_000706350.1) or (BC32_RS08985 or WP_001302086.1 or BC32_RS13715).
- Isocitrate + NADP+ <=> oxalatosuccinate(3-) + H+ + NADPH in the cytosol. Isocitrate:NADP+ Oxidoreductase (Decarboxylating) Ec:1.1.1.42, encoded by BC32_RS16200.
- oxalatosuccinate(3-) + H+ => 2-Oxoglutarate + CO2 in the cytosol. Oxalosuccinate:NADP+ Oxidoreductase (Decarboxylating) Ec:1.1.1.42, encoded by BC32_RS16200.

Genes: BC32_RS16200, WP_000078217.1, BC32_RS01140, BC32_RS20315, WP_001301934.1, WP_000706350.1, BC32_RS08985, WP_001302086.1, BC32_RS13715

Subsystem: Unassigned